A KEGG organism pathway
Organism: Mycobacterium tuberculosis CCDC5079 (Prokaryotes > Bacteria > Actinomycetota > Mycobacterium)
Genes are placed on KEGG's reference pathway by orthology. The organism may not use every step.

Reactions:
  2-Oxo-3-hydroxy-4-phosphobutanoate <=> O-Phospho-4-hydroxy-L-threonine. O-Phospho-4-hydroxy-L-threonine + 2-Oxoglutarate <=> 2-Oxo-3-hydroxy-4-phosphobutanoate + L-Glutamate (R05085, EC 2.6.1.52). Catalysed by phosphoserine aminotransferase: serC (CFBS_0927).
  Pyridoxine phosphate => Pyridoxal phosphate. Pyridoxine phosphate + Oxygen <=> Hydrogen peroxide + Pyridoxal phosphate (R00278, EC 1.4.3.5). Catalysed by pyridoxamine 5'-phosphate oxidase: pdxH (CFBS_2759).
  D-Ribose 5-phosphate + D-Glyceraldehyde 3-phosphate + L-Glutamine => Pyridoxal phosphate. D-Ribose 5-phosphate + D-Glyceraldehyde 3-phosphate + L-Glutamine <=> Pyridoxal phosphate + L-Glutamate + 3 H2O + Orthophosphate (R10089, EC 4.3.3.6). Catalysed by pyridoxal 5'-phosphate synthase pdxS subunit: CFBS_2758; pyridoxal 5'-phosphate synthase pdxT subunit: CFBS_2756.
  O-Phospho-4-hydroxy-L-threonine => 4-Hydroxy-L-threonine. O-Phospho-4-hydroxy-L-threonine + H2O <=> 4-Hydroxy-L-threonine + Orthophosphate (R05086, EC 4.2.3.1). Catalysed by threonine synthase: thrC (CFBS_1377).
  Pyridoxine <=> Pyridoxal. Pyridoxine + Oxygen <=> Pyridoxal + Hydrogen peroxide (R01711, EC 1.4.3.5). Catalysed by pyridoxamine 5'-phosphate oxidase: pdxH.
  Pyridoxamine phosphate => Pyridoxal phosphate. Pyridoxamine phosphate + H2O + Oxygen <=> Pyridoxal phosphate + Ammonia + Hydrogen peroxide (R00277, EC 1.4.3.5). Catalysed by pyridoxamine 5'-phosphate oxidase: pdxH.
  Pyridoxamine <=> Pyridoxal. Pyridoxamine + H2O + Oxygen <=> Pyridoxal + Ammonia + Hydrogen peroxide (R01710, EC 1.4.3.5). Catalysed by pyridoxamine 5'-phosphate oxidase: pdxH.

This pathway is Vitamin B6 metabolism - Mycobacterium tuberculosis CCDC5079.
KEGG pathway mtur00750
Class: Metabolism > Metabolism of cofactors and vitamins

Modules complete in this genome:
  Pyridoxal phosphate biosynthesis, R5P + glyceraldehyde-3P + glutamine => pyridoxal-P (M00916)
